Gut microbiome atlas model msp_0227: Aminoacyl-tRNA biosynthesis
Organism: [Eubacterium] sp. 36 13 & CAG:86 & RUG185 (metagenomic species pangenome msp_0227)
18 reactions.
The model file names no subsystems; reactions are grouped by the subsystem or pathway that their identifiers have in BiGG, VMH, KEGG or MetaCyc, so a group may be only a fragment of its pathway.

- ATP + H+ + L-Tyrosine + tRNA(Tyr) → PPi + AMP + L-Tyrosyl-tRNA(Tyr) in the cytosol. L-Tyrosine:tRNA(Tyr) ligase (AMP-forming) (EC 6.1.1.1), no gene assigned.
- ATP + L-Alanine + H+ + tRNA(Ala) → PPi + AMP + L-Alanyl-tRNA in the cytosol. L-Alanine:tRNA(Ala) ligase (AMP-forming) (EC 6.1.1.7), no gene assigned.
- ATP + L-Arginine + H+ + tRNA(Arg) → PPi + AMP + L-Arginyl-tRNA in the cytosol. L-Arginine:tRNA(Arg) ligase (AMP-forming) (EC 6.1.1.19), no gene assigned.
- ATP + H+ + L-Asparagine + tRNA(Asn) → PPi + AMP + Asn-tRNA(Asn) in the cytosol. L-Asparagine:tRNA(Asn) ligase (AMP-forming) (EC 6.1.1.22), no gene assigned.
- ATP + H+ + L-Cysteine + tRNA(Cys) → PPi + AMP + L-Cysteinyl-tRNA(Cys) in the cytosol. L-Cysteine:tRNA(Cys) ligase (AMP-forming) (EC 6.1.1.16), no gene assigned.
- ATP + L-Glutamine + H+ + tRNA(Gln) → PPi + AMP + Gln-tRNA(Gln) in the cytosol. L-Glutamine:tRNA(Gln) ligase (AMP-forming) (EC 6.1.1.18), no gene assigned.
- ATP + Glycine + H+ + tRNA(Gly) → PPi + AMP + Glycyl-tRNA(Gly) in the cytosol. Glycine:tRNA(Gly) ligase (AMP-forming) (EC 6.1.1.14), no gene assigned.
- ATP + H+ + L-Histidine + tRNA(His) → PPi + AMP + L-Histidyl-tRNA(His) in the cytosol. L-Histidine:tRNA(His) ligase (AMP-forming) (EC 6.1.1.21), no gene assigned.
- ATP + H+ + L-Isoleucine + tRNA(Ile) → PPi + AMP + L-Isoleucyl-tRNA(Ile) in the cytosol. L-Isoleucine:tRNA(Ile) ligase (AMP-forming) (EC 6.1.1.5), no gene assigned.
- ATP + H+ + L-Leucine + tRNA(Leu) → PPi + AMP + L-Leucyl-tRNA in the cytosol. L-Leucine:tRNA(Leu) ligase (AMP-forming) (EC 6.1.1.4), no gene assigned.
- ATP + L-Methionine + H+ + tRNA(Met) → PPi + AMP + L-Methionyl-tRNA in the cytosol. L-Methionine:tRNAMet ligase (AMP-forming) (EC 6.1.1.10), no gene assigned.
- ATP + L-Phenylalanine + H+ + tRNA(Phe) → PPi + AMP + L-Phenylalanyl-tRNA(Phe) in the cytosol. L-Phenylalanine:tRNA(Ala) ligase (AMP-forming) (EC 6.1.1.20), no gene assigned.
- ATP + H+ + L-Proline + tRNA(Pro) → PPi + AMP + L-Prolyl-tRNA(Pro) in the cytosol. L-Proline:tRNA(Pro) ligase (AMP-forming) (EC 6.1.1.15), no gene assigned.
- ATP + L-Serine + tRNA(Ser) → PPi + AMP + L-Seryl-tRNA(Ser) in the cytosol. L-Serine:tRNA(Ser) ligase (AMP-forming) (EC 6.1.1.11), no gene assigned.
- ATP + L-Threonine + tRNA(Thr) → PPi + AMP + L-Threonyl-tRNA(Thr) in the cytosol. L-Threonine:tRNA(Thr) ligase (AMP-forming) (EC 6.1.1.3), no gene assigned.
- ATP + L-Tryptophan + H+ + tRNA(Trp) → PPi + AMP + L-Tryptophanyl-tRNA(Trp) in the cytosol. L-Tryptophan -tRNA(Trp) ligase (AMP-forming) (EC 6.1.1.2), no gene assigned.
- ATP + H+ + L-Valine + tRNA(Val) → PPi + AMP + L-Valyl-tRNA(Val) in the cytosol. L-Valine:tRNAVal ligase (AMP-forming) (EC 6.1.1.9), no gene assigned.
- ATP + L-Aspartate + H+ + tRNA(Asp) → PPi + AMP + L-Aspartyl-tRNA(Asp) in the cytosol. L-Aspartate:tRNA(Asp) ligase (AMP-forming) (EC 6.1.1.12, 6.1.1.23), no gene assigned.